One subsystem of EMBL GEMs Ralstonia pickettii 12J, a genome-scale metabolic model of Ralstonia pickettii 12J: 97 reactions and 4 genes.
The model file names no subsystems; reactions are grouped by the subsystem or pathway that their identifiers have in BiGG, VMH, KEGG or MetaCyc, so a group may be only a fragment of its pathway.

- 2',3'-Cyclic AMP [extracellular space] <-> 2',3'-Cyclic AMP [periplasm]. 23cAMP transport via diffusion (extracellular to periplasm), no gene assigned.
- 2',3'-Cyclic CMP [extracellular space] <-> 2',3'-Cyclic CMP [periplasm]. 23cCMP transport via diffusion (extracellular to periplasm), no gene assigned.
- 2',3'-Cyclic GMP [extracellular space] <-> 2',3'-Cyclic GMP [periplasm]. 23cGMP transport via diffusion (extracellular to periplasm), no gene assigned.
- 2',3'-Cyclic UMP [extracellular space] <-> 2',3'-Cyclic UMP [periplasm]. 23cUMP transport via diffusion (extracellular to periplasm), no gene assigned.
- 3 Hydroxyphenylacetic acid [extracellular space] <-> 3 Hydroxyphenylacetic acid [periplasm]. 3 hydroxyphenylacetic acid transport via diffusion extracellular to periplasm, encoded by WP_004627341.1.
- O-Acetyl-L-serine [extracellular space] <-> O-Acetyl-L-serine [periplasm]. O-Acetyl-L-serine transport via diffusion (extracellular to periplasm), no gene assigned.
- Acetate [extracellular space] <-> Acetate [periplasm]. Acetate transport via diffusion (extracellular to periplasm), encoded by WP_009241259.1.
- Adenine [extracellular space] <-> Adenine [periplasm]. Adenine transport via diffusion (extracellular to periplasm), no gene assigned.
- 2-Oxoglutarate [extracellular space] <-> 2-Oxoglutarate [periplasm]. Alpha-ketoglutarate transport via diffusion (extracellular to periplasm), no gene assigned.
- D-Alanyl-D-alanine [extracellular space] <-> D-Alanyl-D-alanine [periplasm]. D-alanyl-D-alanine (DalaDala) transport via diffusion (extracellular to periplasm), no gene assigned.
- L-Asparagine [extracellular space] <-> L-Asparagine [periplasm]. L-asparagine transport via diffusion (extracellular to periplasm), no gene assigned.
- Arsenite [extracellular space] <-> Arsenite [periplasm]. Arsenite transport via diffusion (extracellular to periplasm), no gene assigned.
- Butanesulfonate [extracellular space] <-> Butanesulfonate [periplasm]. Butanesulfonate transport via diffusion (extracellular to periplasm), encoded by WP_009241259.1.
- Butyrate (n-C4:0) [extracellular space] <-> Butyrate (n-C4:0) [periplasm]. Butyrate transport via diffusion (extracellular to periplasm), encoded by WP_009241259.1.
- Calcium [extracellular space] <-> Calcium [periplasm]. Calcium (Ca+2) transport via diffusion (extracellular to periplasm) (EC 3.6.3.8), encoded by WP_009241259.1.
- Cadmium [extracellular space] <-> Cadmium [periplasm]. Cadmium (Cd+2) transport via diffusion (extracellular to periplasm), encoded by WP_009241259.1.
- Citrate [extracellular space] <-> Citrate [periplasm]. Citrate transport via diffusion (extracellular to periplasm), no gene assigned.
- Cellobiose [extracellular space] <-> Cellobiose [periplasm]. Cellobiose transport transport via diffusion extracellular to periplasm, encoded by WP_004627341.1.
- Cellobiose [periplasm] -> Cellobiose [cytosol]. Cellobiose transport via permease, no gene assigned.
- Chloride [extracellular space] <-> Chloride [periplasm]. Chloride (Cl-1) transport via diffusion (extracellular to periplasm), encoded by WP_009241259.1.
- CO2 [extracellular space] <-> CO2 [periplasm]. CO2 transport via diffusion (extracellular to periplasm), encoded by WP_009241259.1.
- Co2+ [extracellular space] <-> Co2+ [periplasm]. Cobalt (Co+2) transport via diffusion (extracellular to periplasm), encoded by WP_009241259.1.
- Cu2+ [extracellular space] <-> Cu2+ [periplasm]. Copper (Cu+2) transport via diffusion (extracellular to periplasm), encoded by WP_009241259.1.
- Cu+ [extracellular space] <-> Cu+ [periplasm]. Copper (Cu+1) transport via diffusion (extracellular to periplasm), encoded by WP_009241259.1.
- Cytidine [extracellular space] <-> Cytidine [periplasm]. Cytidine transport via diffusion (extracellular to periplasm), no gene assigned.
- D-Alanine [extracellular space] <-> D-Alanine [periplasm]. D-Alanine transport via diffusion (extracellular to periplasm), no gene assigned.
- D Arabinose [extracellular space] <-> D Arabinose [periplasm]. D-arabinose transport via diffusion (extracellular to periplasm), encoded by WP_004627341.1.
- Decanoate (n-C10:0) [extracellular space] <-> Decanoate (n-C10:0) [periplasm]. Decanoate transport via diffusion (extracellular to periplasm), no gene assigned.
- D-Lactate [extracellular space] <-> D-Lactate [periplasm]. D-lactate transport via diffusion (extracellular to periplasm), no gene assigned.
- Ethanesulfonate [extracellular space] <-> Ethanesulfonate [periplasm]. Ethanesulfonate transport via diffusion (extracellular to periplasm), encoded by WP_009241259.1.
- Ethanol [extracellular space] <-> Ethanol [periplasm]. Ethanol transport via diffusion (extracellular to periplasm), encoded by WP_009241259.1.
- Fe2+ [extracellular space] <-> Fe2+ [periplasm]. Iron (II) transport via diffusion (extracellular to periplasm), encoded by WP_009241259.1.
- Fe3+ [extracellular space] <-> Fe3+ [periplasm]. Iron (III) transport via diffusion (extracellular to periplasm), encoded by WP_009241259.1.
- Formate [extracellular space] <-> Formate [periplasm]. Formate transport via diffusion (extracellular to periplasm), encoded by WP_009241259.1.
- D-Fructose [extracellular space] <-> D-Fructose [periplasm]. D-fructose transport via diffusion (extracellular to periplasm), no gene assigned.
- Fumarate [extracellular space] <-> Fumarate [periplasm]. Fumarate transport via diffusion (extracellular to periplasm), no gene assigned.
- Sn-Glycero-3-phosphocholine [extracellular space] <-> Sn-Glycero-3-phosphocholine [periplasm]. Glycero-3-phosphocholine transport via diffusion (extracellular to periplasm), no gene assigned.
- Sn-Glycero-3-phospho-1-inositol [extracellular space] <-> Sn-Glycero-3-phospho-1-inositol [periplasm]. Glycero-3-phospho-1-inositol transport via diffusion (extracellular to periplasm), no gene assigned.
- Glycerophosphoserine [extracellular space] <-> Glycerophosphoserine [periplasm]. Glycerophosphserine transport via diffusion (extracellular to periplasm), no gene assigned.
- Beta D-Galactose [extracellular space] <-> Beta D-Galactose [periplasm]. Beta D-galactose transport via diffusion (extracellular to periplasm), no gene assigned.
- D-Galactarate [extracellular space] <-> D-Galactarate [periplasm]. D-galactarte transport via diffusion (extracellular to periplasm), no gene assigned.
- D-Galacturonate [extracellular space] <-> D-Galacturonate [periplasm]. D-galacturonate transport via diffusion (extracellular to periplasm), encoded by WP_009241259.1.
- D-Glucarate [extracellular space] <-> D-Glucarate [periplasm]. D-glucarate transport via diffusion (extracellular to periplasm), no gene assigned.
- D-Glucose [extracellular space] <-> D-Glucose [periplasm]. Glucose transport via diffusion (extracellular to periplasm), encoded by WP_012430871.1.
- D-Glucuronate [extracellular space] <-> D-Glucuronate [periplasm]. D-glucuronat transport via diffusion (extracellular to periplasm), encoded by WP_009241259.1.
- L-Glutamine [extracellular space] <-> L-Glutamine [periplasm]. L-glutamine transport via diffusion (extracellular to periplasm), no gene assigned.
- Glycerol 2-phosphate [extracellular space] <-> Glycerol 2-phosphate [periplasm]. Glycerol-2-phosphate transport via diffusion (extracellular to periplasm), no gene assigned.
- (R)-Glycerate [extracellular space] <-> (R)-Glycerate [periplasm]. D-glycerate transport via diffusion (extracellular to periplasm), no gene assigned.
- Glycerol [extracellular space] <-> Glycerol [periplasm]. Glycerol transport via diffusion (extracellular to periplasm), encoded by WP_009241259.1 or WP_012430871.1.
- Guanosine [extracellular space] <-> Guanosine [periplasm]. Guanosine transport via diffusion (extracellular to periplasm), no gene assigned.
- H2O [extracellular space] <-> H2O [periplasm]. H2O transport via diffusion (extracellular to periplasm), encoded by ompA [WP_004629211_1] or WP_009241259.1 (can also be spontaneous).
- H2 [extracellular space] <-> H2 [periplasm]. Hydrogen transport via diffusion (extracellular to periplasm), encoded by WP_009241259.1.
- H+ [extracellular space] <-> H+ [periplasm]. Proton transport via diffusion (extracellular to periplasm), encoded by WP_009241259.1.
- Hypoxanthine [extracellular space] <-> Hypoxanthine [periplasm]. Hypoxanthine transport via diffusion (extracellular to periplasm), encoded by WP_009241259.1.
- Isocitrate [extracellular space] <-> Isocitrate [periplasm]. Citrate transport via diffusion extracellular to periplasm, no gene assigned.
- L-Isoleucine [extracellular space] <-> L-Isoleucine [periplasm]. L-isoleucine transport via diffusion (extracellular to periplasm), encoded by WP_009241259.1.
- Isethionic acid [extracellular space] <-> Isethionic acid [periplasm]. Isethionate transport via diffusion (extracellular to periplasm), encoded by WP_009241259.1.
- Potassium [extracellular space] <-> Potassium [periplasm]. Potassium transport via diffusion (extracellular to periplasm), encoded by WP_009241259.1.
- L-Leucine [extracellular space] <-> L-Leucine [periplasm]. L-leucine transport via diffusion (extracellular to periplasm), encoded by WP_009241259.1.
- L-Lactate [extracellular space] <-> L-Lactate [periplasm]. L-lactate transport via diffusion (extracellular to periplasm), no gene assigned.
- L-Lysine [extracellular space] <-> L-Lysine [periplasm]. L-lysine transport via diffusion (extracellular to periplasm), encoded by WP_009241259.1.
- L-Malate [extracellular space] <-> L-Malate [periplasm]. Malate transport via diffusion (extracellular to periplasm), no gene assigned.
- Methanol [extracellular space] <-> Methanol [periplasm]. Methanol transport via diffusion (extracellular to periplasm), encoded by WP_009241259.1.
- Magnesium [extracellular space] <-> Magnesium [periplasm]. Magnesium (Mg+2) transport via diffusion (extracellular to periplasm), encoded by WP_009241259.1.
- Mn2+ [extracellular space] <-> Mn2+ [periplasm]. Manganese (Mn+2) transport via diffusion (extracellular to periplasm), encoded by WP_009241259.1.
- Molybdate [extracellular space] <-> Molybdate [periplasm]. Molybdate transport via diffusion (extracellular to periplasm), encoded by WP_009241259.1.
- Methanesulfonate [extracellular space] <-> Methanesulfonate [periplasm]. Methanesulfonate transport via diffusion (extracellular to periplasm), encoded by WP_009241259.1.
- Nitrous oxide [extracellular space] <-> Nitrous oxide [periplasm]. Nitrious oxide transport via diffusion (extracellular to periplasm), no gene assigned.
- Sodium [extracellular space] <-> Sodium [periplasm]. Sodium transport via diffusion (extracellular to periplasm), encoded by WP_009241259.1.
- Ammonium [extracellular space] <-> Ammonium [periplasm]. Ammonia transport via diffusion (extracellular to periplasm), encoded by WP_009241259.1 (can also be spontaneous).
- Nickel [extracellular space] <-> Nickel [periplasm]. Nickel transport via diffusion (extracellular to periplasm), encoded by WP_009241259.1.
- Nitrite [extracellular space] <-> Nitrite [periplasm]. Nitrite transport via diffusion (extracellular to periplasm), encoded by WP_009241259.1.
- Nitrate [extracellular space] <-> Nitrate [periplasm]. Nitrate transport via diffusion (extracellular to periplasm), encoded by WP_009241259.1.
- Nitric oxide [extracellular space] <-> Nitric oxide [periplasm]. Nitric oxide transport via diffusion (extracellular to periplasm), no gene assigned.
- Oxaloacetate [extracellular space] <-> Oxaloacetate [periplasm]. Oxaloacetate transport via diffusion extracellular to periplasm (EC 5.3.2.2), no gene assigned.
- Octanoate (n-C8:0) [extracellular space] <-> Octanoate (n-C8:0) [periplasm]. Octanoate transport via diffusion (extracellular to periplasm), no gene assigned.
- Orotate [extracellular space] <-> Orotate [periplasm]. Orotate transport via diffusion (extracellular to periplasm), no gene assigned.
- L-Phenylalanine [extracellular space] <-> L-Phenylalanine [periplasm]. L-phenylalanine transport via diffusion (extracellular to periplasm), no gene assigned.
- Phosphate [extracellular space] <-> Phosphate [periplasm]. Phosphate transport via diffusion (extracellular to periplasm), encoded by WP_009241259.1.
- Propionate (n-C3:0) [extracellular space] <-> Propionate (n-C3:0) [periplasm]. Propionate transport via diffusion, encoded by WP_009241259.1.
- L-Prolinylglycine [extracellular space] <-> L-Prolinylglycine [periplasm]. L-Prolinylglycine transport via diffusion (extracellular to periplasm), no gene assigned.
- Putrescine [extracellular space] <-> Putrescine [periplasm]. Putrescine transport via diffusion (extracellular to periplasm), no gene assigned.
- Pyruvate [extracellular space] <-> Pyruvate [periplasm]. Pyruvate transport via diffusion (extracellular to periplasm), encoded by WP_009241259.1.
- Raffinose [extracellular space] <-> Raffinose [periplasm]. Raffinose transport transport via diffusion extracellular to periplasm, encoded by WP_004627341.1.
- D-Ribose [extracellular space] <-> D-Ribose [periplasm]. Ribose transport via diffusion (extracellular to periplasm), no gene assigned.
- Shikimate [extracellular space] <-> Shikimate [periplasm]. Shikimate transport via diffusion (extracellular to periplasm), no gene assigned.
- Sulfite [extracellular space] <-> Sulfite [periplasm]. Sulfite transport via diffusion (extracellular to periplasm), encoded by WP_009241259.1.
- Sulfate [extracellular space] <-> Sulfate [periplasm]. Sulfate transport via diffusion (extracellular to periplasm), encoded by WP_009241259.1.
- Spermidine [extracellular space] <-> Spermidine [periplasm]. Spermidine transport via diffusion (extracellular to periplasm), no gene assigned.
- Succinate [extracellular space] <-> Succinate [periplasm]. Succinate transport via diffusion (extracellular to periplasm), no gene assigned.
- Sulfoacetate [extracellular space] <-> Sulfoacetate [periplasm]. Sulfoaceate transport via diffusion (extracellular to periplasm), encoded by WP_009241259.1.
- Taurine [extracellular space] <-> Taurine [periplasm]. Taurine transport via diffusion (extracellular to periplasm), encoded by WP_009241259.1.
- L-Tryptophan [extracellular space] <-> L-Tryptophan [periplasm]. L-tryptophan transport via diffusion (extracellular to periplasm), no gene assigned.
- Thiosulfate [extracellular space] <-> Thiosulfate [periplasm]. Thiosulfate transport via diffusion (extracellular to periplasm), encoded by WP_009241259.1.
- L-Valine [extracellular space] <-> L-Valine [periplasm]. L-valine transport via diffusion (extracellular to periplasm), encoded by WP_009241259.1.
- D-Xylose [extracellular space] <-> D-Xylose [periplasm]. D-xylose transport via diffusion (extracellular to periplasm), no gene assigned.
- Zinc [extracellular space] <-> Zinc [periplasm]. Zinc (Zn+2) transport via diffusion (extracellular to periplasm), encoded by WP_009241259.1.

Subsystem: Transport, Outer Membrane Porin